AGORA 1.03 Parabacteroides goldsteinii dnLKV18: CoA synthesis
Organism: Parabacteroides goldsteinii dnLKV18
11 reactions and 17 genes.

1. acyl-carrier protein synthase, EC 2.7.8.7
   apoprotein + CoA => acyl carrier protein + H+ + adenosine 3,5-bismonophosphate(4-)  (cytosol)
   Genes: g.31352.CDS.366

2. 2 dehydropantoate formaldehyde lyase 3 methyl 2 oxobutanoate forming
   2-Dehydropantoate <=> 3-methyl-2-oxobutanoate + formaldehyde  (cytosol)
   Genes: g.31352.CDS.2502 or g.31352.CDS.4724

3. 3-methyl-2-oxobutanoate hydroxymethyltransferase, EC 2.1.2.11
   3-methyl-2-oxobutanoate + H2O + 5,10-Methylenetetrahydrofolate => 2-Dehydropantoate + 5,6,7,8-Tetrahydrofolate  (cytosol)
   Genes: 1235789.3.peg.409

4. 2 dehydropantoate 2 reductase
   2-Dehydropantoate + H+ + NADPH <=> NADP+ + (R)-Pantoate  (cytosol)
   Genes: 1235789.3.peg.1816

5. pantothenate synthase, EC 6.3.2.1
   beta-alanine + ATP + (R)-Pantoate => AMP + H+ + (R)-Pantothenate + Diphosphate  (cytosol)
   Genes: 1235789.3.peg.5191

6. Pantothenate Kinase, EC 2.7.1.33
   ATP + (R)-Pantothenate => D-4-Phosphopantothenate + ADP + H+  (cytosol)
   Genes: 1235789.3.peg.1008 or 1235789.3.peg.2194

7. Phosphopantothenate-Cysteine Ligase, EC 6.3.2, 6.3.2.5
   D-4-Phosphopantothenate + ATP + L-cysteine => N-((R)-4-Phosphopantothenoyl)-L-cysteine + AMP + H+ + Diphosphate  (cytosol)
   Genes: 1235789.3.peg.1175

8. Phosphopantothenoylcysteine Decarboxylase, EC 4.1.1.36
   N-((R)-4-Phosphopantothenoyl)-L-cysteine + H+ => CO2 + Pantetheine 4-phosphate  (cytosol)
   Genes: 1235789.3.peg.1175

9. Phosphopantetheine Adenylyltransferase (Ec 2.7.7.3)
   ATP + H+ + Pantetheine 4-phosphate => Dephospho-CoA + Diphosphate  (cytosol)
   Genes: 1235789.3.peg.1998 or 1235789.3.peg.2463 or 1235789.3.peg.2965 or 1235789.3.peg.3627 or 1235789.3.peg.3953 or 1235789.3.peg.5065

10. Dephospho Coenzyme A Kinase, EC 2.7.1.24
   ATP + Dephospho-CoA => ADP + CoA + H+  (cytosol)
   Genes: 1235789.3.peg.2232

11. (R)-4-Phosphopantothenate:L-Cysteine Ligase Ec:6.3.2.5
   D-4-Phosphopantothenate + CTP + L-cysteine => N-((R)-4-Phosphopantothenoyl)-L-cysteine + CMP + H+ + Diphosphate  (cytosol)
   Genes: g.31352.CDS.1705

Genes: g.31352.CDS.2502, g.31352.CDS.4724, g.31352.CDS.366, 1235789.3.peg.2232, 1235789.3.peg.1816, 1235789.3.peg.409, 1235789.3.peg.5191, 1235789.3.peg.1008, 1235789.3.peg.2194, 1235789.3.peg.1175, 1235789.3.peg.1998, 1235789.3.peg.2463, 1235789.3.peg.2965, 1235789.3.peg.3627, 1235789.3.peg.3953, 1235789.3.peg.5065, g.31352.CDS.1705